Phenylalanine, tyrosine and tryptophan biosynthesis in Orientia tsutsugamushi str. Boryong
Subsystem of KBase model GCF_000063545.1, a genome-scale metabolic model of Orientia tsutsugamushi str. Boryong. It holds 4 reactions.
The model file names no subsystems; reactions are grouped by the subsystem or pathway that their identifiers have in BiGG, VMH, KEGG or MetaCyc, so a group may be only a fragment of its pathway.

reaction | equation | compartment | EC | gene rule | PMID
Phosphoenolpyruvate:D-erythrose-4-phosphate C-(1-carboxyvinyl)transferase (phosphate hydrolysing, 2-carboxy-2-oxoethyl-forming) | H2O + Phosphoenolpyruvate + D-Erythrose4-phosphate → Phosphate + DAHP | cytosol | 2.5.1.54, 4.1.2.15 | - | -
2-Dehydro-3-deoxy-D-arabino-heptonate 7-phosphate phosphate-lyase (cyclyzing) | DAHP → Phosphate + 5-Dehydroquinate | cytosol | 4.2.3.4 | - | -
3-Dehydroquinate hydro-lyase | 5-Dehydroquinate → H2O + 3-Dehydroshikimate | cytosol | 4.2.1.10 | - | -
3-Dehydroshikimate hydro-lyase | 3-Dehydroshikimate → H2O + Protocatechuate | cytosol | 4.2.1.118 | - | -